AGORA2 Bacillus cereus ISP2954: Propanoate metabolism
Organism: Bacillus cereus ISP2954
16 reactions and 46 genes.

reaction | equation | compartment | EC | gene rule | PMID
2HBO: 2-Hydroxybutyrate:NAD+ Oxidoreductase | 2-Hydroxybutyrate + NAD+ <-> 2-Oxobutanoate + H+ + NADH | cytosol | 1.1.1.27 | IGU_RS28150 or IGU_RS07820 or WP_000715321.1 or IGU_RS26380 or WP_000715351.1 or WP_000820650.1 | -
OBTFL: 2-Oxobutanoate formate lyase | 2-Oxobutanoate + CoA -> Formate + Propanoyl-CoA | cytosol | 2.3.1.54 | IGU_RS34290 | -
MCITS: 2-Methylcitrate Synthase | H2O + Oxaloacetate + Propanoyl-CoA -> 2-methylcitrate(3-) + CoA + H+ | cytosol | 2.3.3.5 | IGU_RS09915 or IGU_RS03895 | -
MCITD: 2-methylcitrate dehydratase | 2-methylcitrate(3-) -> (Z)-but-2-ene-1,2,3-tricarboxylate + H2O | cytosol | 4.2.1.79 | IGU_RS09920 or WP_000598123.1 | -
MICITDr: 2-Methylisocitrate Dehydratase | (Z)-but-2-ene-1,2,3-tricarboxylate + H2O <-> (2S,3R)-3-hydroxybutane-1,2,3-tricarboxylate | cytosol | 4.2.1.99 | IGU_RS19695 | -
MCITL2: methylisocitrate lyase | (2S,3R)-3-hydroxybutane-1,2,3-tricarboxylate <-> Pyruvate + Succinate | cytosol | 4.1.3.30 | WP_000312640.1 or IGU_RS09925 | -
MALCOAPYRCT: Malonyl CoA pyruvate carboxytransferase | Malonyl-CoA + Pyruvate <-> Acetyl-CoA + Oxaloacetate | cytosol | - | IGU_RS21310 or WP_000018849.1 | -
PYRCT: S 2 Methyl 3 oxopropanoyl CoA pyruvate carboxyltransferase | (S)-methylmalonyl-CoA(5-) + Pyruvate <-> Oxaloacetate + Propanoyl-CoA | cytosol | - | WP_000018849.1 or IGU_RS21310 | -
PPCOACAT: Propanoyl-CoA:acetyl-CoA C-acyltransferase | choloyl-CoA(4-) + Propanoyl-CoA <-> 3alpha,7alpha,12alpha-trihydroxy-24-oxo-5beta-cholestan-26-oyl-CoA(4-) + CoA | cytosol | - | WP_033679622.1 or WP_001084184.1 | -
PTA2: Phosphate acetyltransferase | phosphate + Propanoyl-CoA -> CoA + Propanoyl phosphate | cytosol | 2.3.1.8 | WP_000067225.1 or IGU_RS30255 | -
PPAKr: Propionate kinase | ADP + Propanoyl phosphate <-> ATP + Propionate | cytosol | 2.7.2.1 | IGU_RS25130 or WP_000034575.1 | -
ACCOAL: Acetate Coenzyme A Ligase (ADP-Forming) | ATP + CoA + Propionate -> ADP + phosphate + Propanoyl-CoA | cytosol | 6.2.1.13 | unknown gene and IGU_RS25270 | -
AACOAT: Acetoacetyl Coenzyme A:Acetate Coa-Transferase | Acetoacetate + ATP + CoA -> Acetoacetyl-CoA + AMP + Diphosphate | cytosol | 6.2.1.16 | (WP_001055200.1 or IGU_RS11200 or IGU_RS03705 or IGU_RS14460 or IGU_RS19755 or IGU_RS14495 or IGU_RS14485 or WP_000980175.1 or IGU_RS24555 or IGU_RS14850 or WP_000414742.1 or IGU_RS14385 or WP_000281980.1 or IGU_RS02500 or IGU_RS14415) and IGU_RS12150 | -
BFAPT: ATP:branched-chain-fatty-acid 1-phosphotransferase | ATP + H+ + Isobutyrate, 2-Methylpropanoate <-> 2-Methylpropanoyl phosphate + ADP | cytosol | - | WP_000692453.1 or WP_000448032.1 | -
MCITD2: 2-Hydroxybutane-1,2,4-tricarboxylate hydro-lyase | Homocitrate <-> H2O + cis-Homoaconitate (iAF692) | cytosol | - | WP_000877670.1 | -
MMSAD5: 3-Oxopropanoate:NADP+ oxidoreductase (decarboxylating, CoA-acetylating) | CoA + 3-oxopropanoate + NADP+ <-> H+ + Malonyl-CoA + NADPH | cytosol | - | WP_000414843.1 or IGU_RS20635 or IGU_RS10275 or WP_000726549.1 | -

Genes: IGU_RS28150, IGU_RS07820, WP_000715321.1, IGU_RS26380, WP_000715351.1, WP_000820650.1, WP_001055200.1, IGU_RS11200, IGU_RS03705, IGU_RS14460, IGU_RS19755, IGU_RS14495, IGU_RS14485, WP_000980175.1, IGU_RS24555, IGU_RS14850, WP_000414742.1, IGU_RS14385, WP_000281980.1, IGU_RS02500, IGU_RS14415, IGU_RS12150, IGU_RS25270, WP_000692453.1, WP_000448032.1, IGU_RS21310, WP_000018849.1, IGU_RS09920, WP_000598123.1, WP_000877670.1, WP_000312640.1, IGU_RS09925, IGU_RS09915, IGU_RS03895, IGU_RS19695, WP_000414843.1, IGU_RS20635, IGU_RS10275, WP_000726549.1, IGU_RS34290, IGU_RS25130, WP_000034575.1, WP_033679622.1, WP_001084184.1, WP_000067225.1, IGU_RS30255